Pyruvate metabolism in Escherichia coli O55:H7 str. RM12579
Subsystem of Path2Models BMID000000142250, a genome-scale metabolic model of Escherichia coli O55:H7 str. RM12579. It holds 42 reactions and 62 genes.
The model assigns no subsystems; reactions are grouped by the KEGG pathway of their KEGG reaction, so a group may be only a fragment of its pathway. Arrows are two-way because the pipeline did not curate directions.

reaction | equation | compartment | EC | gene rule | PMID
MNXR341_i: Acetyl-CoA:acetyl-CoA C-acetyltransferase | CoA + acetoacetyl-CoA(4-) <-> 2 acetyl-CoA(4-) | intracellular | 2.3.1.16, 2.3.1.9 | ECO55CA74_16675 | -
MNXR15075_i: acetyl-CoA:enzyme N6-(dihydrolipoyl)lysine S-acetyltransferase | dihydrolipoylprotein + acetyl-CoA(4-) <-> CoA + [Dihydrolipoyllysine-residue acetyltransferase] S-acetyldihydrolipoyllysine | intracellular | 2.3.1.12 | ECO55CA74_00565 or ECO55CA74_00560 or ECO55CA74_00570 | -
MNXR59470_i: R03270 | H(+) + [Dihydrolipoyllysine-residue acetyltransferase] S-acetyldihydrolipoyllysine + Thiamine diphosphate <-> 2-Hydroxyethyl-ThPP + Enzyme N6-(lipoyl)lysine | intracellular | 1.2.4.1 | ECO55CA74_00560 or ECO55CA74_00565 or ECO55CA74_00570 | -
MNXR59103_i: pyruvate:thiamin diphosphate acetaldehydetransferase (decarboxylating) | H(+) + H(+) + pyruvate + Thiamine diphosphate <-> CO(2) + 2-Hydroxyethyl-ThPP | intracellular | 1.2.4.1, 2.2.1.6, 4.1.1.1 | ECO55CA74_00560 or ECO55CA74_00385 or ECO55CA74_00390 or ECO55CA74_21430 or ECO55CA74_21435 or ECO55CA74_21885 or ECO55CA74_21890 or ECO55CA74_00565 or ECO55CA74_00570 | -
MNXR4383_i: ATP:oxaloacetate carboxy-lyase (transphosphorylating;phosphoenolpyruvate-forming) | CO(2) + ADP + phosphoenolpyruvate <-> ATP + oxaloacetate | intracellular | 4.1.1.49 | ECO55CA74_19575 or ECO55CA74_22865 | -
MNXR3464_i: (S)-malate:NAD+ oxidoreductase | H(+) + NADH(2-) + oxaloacetate <-> NAD(+) + (S)-malate | intracellular | 1.1.1.299, 1.1.1.37, 1.1.1.38 | ECO55CA74_18880 | -
MNXR2338_i: (S)-malate hydro-lyase (fumarate-forming) | H2O + fumarate(2-) <-> (S)-malate | intracellular | 4.2.1.2 | ECO55CA74_04320 or ECO55CA74_09845 or ECO55CA74_09850 or ECO55CA74_23720 | -
MNXR3470_i: (S)-malate:NAD+ oxidoreductase (decarboxylating) | NAD(+) + (S)-malate <-> NADH(2-) + CO(2) + pyruvate | intracellular | 1.1.1.38, 1.1.1.39, 1.1.1.40, 4.1.1.3 | ECO55CA74_09015 or ECO55CA74_14775 | -
MNXR4381_i: phosphate:oxaloacetate carboxy-lyase (adding phosphate;phosphoenolpyruvate-forming) | H(+) + oxaloacetate + phosphate <-> CO(2) + H2O + phosphoenolpyruvate | intracellular | 4.1.1.31 | ECO55CA74_22865 or ECO55CA74_19575 | -
MNXR3471_i: (S)-Malate:NADP+ oxidoreductase(oxaloacetate-decarboxylating) | CO(2) + pyruvate + NADPH <-> NADP(+) + (S)-malate | intracellular | 1.1.1.38, 1.1.1.39, 1.1.1.40, 4.1.1.3 | ECO55CA74_14775 | -
MNXR59231_i: (S)-Malate:(acceptor) oxidoreductase | H(+) + FAD + (S)-malate <-> H(+) + FADH2 + oxaloacetate | intracellular | 1.1.5.4, 1.1.99.16 | ECO55CA74_13610 | -
MNXR6946_i: (S)-Lactate:oxaloacetate oxidoreductase | pyruvate + (S)-malate <-> (S)-lactate + oxaloacetate | intracellular | 1.1.99.7 | ECO55CA74_20820 | -
MNXR3204_i: (S)-lactaldehyde:NAD+ oxidoreductase | H2O + (S)-lactaldehyde + NAD(+) <-> 2 H(+) + NADH(2-) + (S)-lactate | intracellular | 1.2.1.-, 1.2.1.21, 1.2.1.22 | ECO55CA74_08690 | -
MNXR3190_i: (S)-Lactate:ferricytochrome-c 2-oxidoreductase | 2 H(+) + pyruvate + 2 ferrocytochrome c <-> (S)-lactate + 2 ferricytochrome c | intracellular | 1.1.2.3 | ECO55CA74_20820 | -
MNXR3215_i: (S)-Lactate:NAD+ oxidoreductase | H(+) + NADH(2-) + pyruvate <-> (S)-lactate + NAD(+) | intracellular | 1.1.1.27 | ECO55CA74_20820 | -
MNXR60456_i: enzyme N6-(dihydrolipoyl)lysine:NAD+ oxidoreductase | H(+) + NADH(2-) + Enzyme N6-(lipoyl)lysine <-> dihydrolipoylprotein + NAD(+) | intracellular | 1.8.1.4 | ECO55CA74_00570 or ECO55CA74_04285 or ECO55CA74_04290 or ECO55CA74_00560 or ECO55CA74_00565 | -
MNXR353_i: acetaldehyde:NAD+ oxidoreductase (CoA-acetylating) | H(+) + NADH(2-) + acetyl-CoA(4-) <-> CoA + acetaldehyde + NAD(+) | intracellular | 1.2.1.10 | ECO55CA74_02230 or ECO55CA74_07360 or ECO55CA74_14735 | -
MNXR10051_i: pyruvaldehyde:NAD+ oxidoreductase | H2O + methylglyoxal + NAD(+) <-> 2 H(+) + NADH(2-) + pyruvate | intracellular | 1.2.1.22, 1.2.1.23, 1.2.1.8 | ECO55CA74_08690 | -
MNXR3212_i: (R)-Lactate:NAD+ oxidoreductase | H(+) + NADH(2-) + pyruvate <-> (R)-lactate + NAD(+) | intracellular | 1.1.1.28 | ECO55CA74_08595 or ECO55CA74_13205 | -
MNXR2772_i: (R)-S-Lactoylglutathione hydrolase | H(+) + (R)-lactate + glutathione <-> (R)-S-lactoylglutathionate(1-) + H2O | intracellular | 3.1.2.6 | ECO55CA74_01015 | -
MNXR3231_i: (R)-S-Lactoylglutathione methylglyoxal-lyase (isomerizing) | methylglyoxal + glutathione <-> (R)-S-lactoylglutathionate(1-) | intracellular | 4.4.1.5 | ECO55CA74_10055 | -
MNXR646_i: (R)-Lactaldehyde:NAD+ oxidoreductase | H(+) + NADH(2-) + methylglyoxal <-> NAD(+) + (R)-lactaldehyde | intracellular | 1.1.1.21, 1.1.1.78, 1.1.1.79 | ECO55CA74_06305 | -
MNXR4545_i: ATP:pyruvate 2-O-phosphotransferase | pyruvate + ATP <-> H(+) + ADP + phosphoenolpyruvate | intracellular | 2.7.1.40 | ECO55CA74_10175 or ECO55CA74_11100 or ECO55CA74_15060 or ECO55CA74_10310 | -
MNXR4414_i: ATP:pyruvate,water phosphotransferase | H2O + pyruvate + ATP <-> 2 H(+) + AMP + phosphoenolpyruvate + phosphate | intracellular | 2.7.9.2 | ECO55CA74_10310 or ECO55CA74_10175 or ECO55CA74_11100 | -
MNXR15015_i: NTP:pyruvate O2-phosphotransferase | pyruvate + ribonucleoside triphosphate <-> ribonucleoside diphosphate + phosphoenolpyruvate | intracellular | 2.7.1.40 | ECO55CA74_10175 or ECO55CA74_11100 or ECO55CA74_10310 | -
MNXR55831_i: GTP:oxaloacetate carboxy-lyase (adding GTP;phosphoenolpyruvate-forming) | H(+) + oxaloacetate + GTP <-> CO(2) + GDP(2-) + phosphoenolpyruvate | intracellular | 4.1.1.32 | ECO55CA74_19575 or ECO55CA74_22865 | -
MNXR35807_i: pyruvate:ubiquinone oxidoreductase | H2O + pyruvate + Ubiquinone <-> CO(2) + acetate + Ubiquinol | intracellular | 1.2.5.1 | ECO55CA74_05390 | -
MNXR390_i: ATP:acetate phosphotransferase | acetyl phosphate(2-) + ADP <-> acetate + ATP | intracellular | 2.7.2.1, 2.7.2.15 | ECO55CA74_14040 | -
MNXR56306_i: ATP:acetate adenylyltransferase | H(+) + acetate + ATP <-> diphosphate(3-) + acetyl AMP | intracellular | 6.2.1.1 | ECO55CA74_23440 | -
MNXR56276_i: acetyl adenylate:CoA acetyltransferase | H(+) + AMP + acetyl-CoA(4-) <-> CoA + acetyl AMP | intracellular | 6.2.1.1 | ECO55CA74_23440 | -
MNXR8294_i: diphosphate:acetate phosphotransferase | acetyl phosphate(2-) + phosphate <-> diphosphate(3-) + acetate | intracellular | 2.7.2.12 | ECO55CA74_14040 | -
MNXR461_i: Acetyl phosphate phosphohydrolase | H2O + acetyl phosphate(2-) <-> H(+) + acetate + phosphate | intracellular | 3.6.1.7 | ECO55CA74_05875 | -
MNXR9724_i: Acetate:CoA ligase (ADP-forming) | CoA + acetate + ATP <-> acetyl-CoA(4-) + ADP + phosphate | intracellular | 6.2.1.13 | ECO55CA74_23440 | -
MNXR3135_i: acetyl-CoA:3-methyl-2-oxobutanoate C-acetyltransferase (thioester-hydrolysing, carboxymethyl-forming) | H2O + acetyl-CoA(4-) + 3-methyl-2-oxobutanoate <-> H(+) + CoA + (2S)-2-isopropylmalate(2-) | intracellular | 2.3.3.13, 4.1.3.12 | ECO55CA74_00375 | -
MNXR4502_i: acetyl-CoA:phosphate acetyltransferase | CoA + acetyl phosphate(2-) <-> acetyl-CoA(4-) + phosphate | intracellular | 2.3.1.8 | ECO55CA74_14045 or ECO55CA74_14750 | -
MNXR4175_i: Acetyl-CoA:formate C-acetyltransferase | CoA + pyruvate <-> acetyl-CoA(4-) + formate | intracellular | 1.97.1.4, 2.3.1.54 | ECO55CA74_05110 or ECO55CA74_05540 or ECO55CA74_18295 or ECO55CA74_22840 or ECO55CA74_00560 or ECO55CA74_00565 or ECO55CA74_00570 | -
MNXR3388_i: acetyl-CoA:glyoxylate C-acetyltransferase (thioester-hydrolysing, carboxymethyl-forming) | H2O + acetyl-CoA(4-) + glyoxylate <-> H(+) + CoA + (S)-malate | intracellular | 2.3.3.9, 4.1.3.2 | ECO55CA74_17585 or ECO55CA74_23105 | -
MNXR3468_i: (S)-malate:NADP+ oxidoreductase | H(+) + oxaloacetate + NADPH <-> NADP(+) + (S)-malate | intracellular | 1.1.1.299, 1.1.1.82 | ECO55CA74_18880 | -
MNXR358_i: Acetyl-CoA:carbon-dioxide ligase (ADP-forming) | H(+) + malonyl-CoA(5-) + ADP + phosphate <-> acetyl-CoA(4-) + ATP + bicarbonate | intracellular | 6.4.1.2 | ECO55CA74_00905 or ECO55CA74_14140 or ECO55CA74_18975 or ECO55CA74_18980 | -
MNXR56605_i: pyruvate:ferredoxin 2-oxidoreductase (CoA-acetylating) | H(+) + CO(2) + reduced ferredoxin + acetyl-CoA(4-) <-> CoA + oxidized ferredoxin + pyruvate | intracellular | 1.2.7.-, 1.2.7.1 | ECO55CA74_00560 or ECO55CA74_00565 or ECO55CA74_00570 or ECO55CA74_05110 or ECO55CA74_05540 or ECO55CA74_18295 or ECO55CA74_22840 or ECO55CA74_08580 | -
MNXR57656_i: ITP:oxaloacetate carboxy-lyase (adding ITP; phosphoenolpyruvate-forming) | H(+) + CO(2) + phosphoenolpyruvate + IDP <-> ITP(3-) + oxaloacetate | intracellular | 4.1.1.32, 4.1.1.49 | ECO55CA74_19575 or ECO55CA74_22865 | -
MNXR35686_i: Succinate:ubiquinone oxidoreductase | succinate(2-) + Ubiquinone <-> Ubiquinol + fumarate(2-) | intracellular | 1.3.5.1 | ECO55CA74_04260 or ECO55CA74_04265 or ECO55CA74_04270 or ECO55CA74_04275 or ECO55CA74_23885 or ECO55CA74_23890 or ECO55CA74_23895 or ECO55CA74_23900 | -

Genes: ECO55CA74_00560, ECO55CA74_00385, ECO55CA74_00390, ECO55CA74_21430, ECO55CA74_21435, ECO55CA74_21885, ECO55CA74_21890, ECO55CA74_00565, ECO55CA74_00570, ECO55CA74_10175, ECO55CA74_11100, ECO55CA74_15060, ECO55CA74_10310, ECO55CA74_04285, ECO55CA74_04290, ECO55CA74_19575, ECO55CA74_22865, ECO55CA74_04320, ECO55CA74_09845, ECO55CA74_09850, ECO55CA74_23720, ECO55CA74_18880, ECO55CA74_16675, ECO55CA74_00375, ECO55CA74_02230, ECO55CA74_07360, ECO55CA74_14735, ECO55CA74_14045, ECO55CA74_14750, ECO55CA74_14040, ECO55CA74_08690, ECO55CA74_10055, ECO55CA74_08595, ECO55CA74_13205, ECO55CA74_01015, ECO55CA74_09015, ECO55CA74_14775, ECO55CA74_05110, ECO55CA74_05540, ECO55CA74_18295, ECO55CA74_22840, ECO55CA74_13610, ECO55CA74_17585, ECO55CA74_23105, ECO55CA74_20820, ECO55CA74_05390, ECO55CA74_23440, ECO55CA74_00905, ECO55CA74_14140, ECO55CA74_18975, ECO55CA74_18980, ECO55CA74_06305, ECO55CA74_05875, ECO55CA74_08580, ECO55CA74_04260, ECO55CA74_04265, ECO55CA74_04270, ECO55CA74_04275, ECO55CA74_23885, ECO55CA74_23890, ECO55CA74_23895, ECO55CA74_23900